# Propanoate Metabolism (SMP0457360, PW475911)

Organism: Escherichia coli S88
Category: Metabolite Pathway / Metabolic
Propagated by homology from SMP0000957

## Description
Starting from L-threonine, this compound is deaminated through a threonine deaminase resulting in a hydrogen ion, a water molecule and a (2z)-2-aminobut-2-enoate. The latter compound then isomerizes to a 2-iminobutanoate, This compound then reacts spontaneously with hydrogen ion and a water molecule resulting in a ammonium and a 2-Ketobutyric acid. The latter compound interacts with CoA through a pyruvate formate-lyase / 2-ketobutyrate formate-lyase resulting in a formic acid and a propionyl-CoA. Propionyl-CoA can then be processed either into a 2-methylcitric acid or into a propanoyl phosphate. Propionyl-CoA interacts with oxalacetic acid and a water molecule through a 2-methylcitrate synthase resulting in a hydrogen ion, a CoA and a 2-Methylcitric acid.The latter compound is dehydrated through a 2-methylcitrate dehydratase resulting in a water molecule and cis-2-methylaconitate. The latter compound is then dehydrated by a bifunctional aconitate hydratase 2 and 2-methylisocitrate dehydratase resulting in a water molecule and methylisocitric acid. The latter compound is then processed by 2-methylisocitrate lyase resulting in a release of succinic acid and pyruvic acid. Succinic acid can then interact with a propionyl-CoA through a propionyl-CoA:succinate CoA transferase resulting in a propionic acid and a succinyl CoA. Succinyl-CoA is then isomerized through a methylmalonyl-CoA mutase resulting in a methylmalonyl-CoA. This compound is then decarboxylated through a methylmalonyl-CoA decarboxylase resulting in a release of Carbon dioxide and Propionyl-CoA. Propionyl-CoA interacts with a phosphate through a phosphate acetyltransferase / phosphate propionyltransferase resulting in a CoA and a propanoyl phosphate. Propionyl-CoA can react with a phosphate through a phosphate acetyltransferase / phosphate propionyltransferase resulting in a CoA and a propanoyl phosphate. The latter compound is then dephosphorylated through a ADP driven acetate kinase/propionate kinase protein complex resulting in an ATP and Propionic acid. Propionic acid can be processed by a reaction with CoA through a ATP-driven propionyl-CoA synthetase resulting in a pyrophosphate, an AMP and a propionyl-CoA.

## References
PMID 7751300, PMID 8265357, PMID 9278503, PMID 16738553, PMID 8508809, PMID 11782506, PMID 8202364, PMID 11422389, PMID 1355087, PMID 18950999, PMID 10769117